2-Oxocarboxylic acid metabolism - Corynebacterium bovis
KEGG pathway cbov01210
Organism: Corynebacterium bovis (Prokaryotes > Bacteria > Actinomycetota > Corynebacterium)
The steps and any description are KEGG's general ones. This genome's genes are matched to them by orthology.
Only part of this genome's gene assignments is listed here.
Class: Pathway map

2-Oxocarboxylic acids, also called 2-oxo acids and alpha-keto acids, are the most elementary set of metabolites that includes pyruvate (2-oxopropanoate), 2-oxobutanoate, oxaloacetate (2-oxosuccinate) and 2-oxoglutarate. This diagram illustrates the architecture of chain extension and modification reaction modules for 2-oxocarboxylic acids. The chain extension module RM001 is a tricarboxylic pathway where acetyl-CoA derived carbon is used to extend the chain length by one. The chain modification modules RM002 (including RM032) and RM033, together with a reductive amination step (RC00006 or RC00036), generate basic and branched-chain amino acids, respectively. The modification module RM030 is used in the biosynthesis of glucosinolates, a class of plant secondary metabolites, for conversion to oxime followed by addition of thio-glucose moiety. Furthermore, the chain extension from 2-oxoadipate to 2-oxosuberate is followed by coenzyme B biosynthesis in methonogenic archaea.

Valine/isoleucine biosynthesis, pyruvate => valine / 2-oxobutanoate => isoleucine (module M00019, complete in this genome):
Step 1: Pyruvate => (S)-2-Acetolactate. (S)-2-Acetolactate + CO2 <=> 2 Pyruvate (R00226, EC 2.2.1.6). Catalysed by acetolactate synthase I/II/III large subunit: ilvB (CBOVI_04150); acetolactate synthase I/III small subunit: ilvH (CBOVI_04155).
Step 2: (S)-2-Acetolactate <=> 3-Hydroxy-3-methyl-2-oxobutanoic acid (R05071, EC 1.1.1.86). Catalysed by ketol-acid reductoisomerase: ilvC (CBOVI_04160).
Step 3: 3-Hydroxy-3-methyl-2-oxobutanoic acid => (R)-2,3-Dihydroxy-3-methylbutanoate. (R)-2,3-Dihydroxy-3-methylbutanoate + NADP+ <=> 3-Hydroxy-3-methyl-2-oxobutanoic acid + NADPH + H+ (R04440, EC 1.1.1.86). Catalysed by ketol-acid reductoisomerase: ilvC.
Alternative to steps 2-3: (S)-2-Acetolactate => (R)-2,3-Dihydroxy-3-methylbutanoate. (R)-2,3-Dihydroxy-3-methylbutanoate + NADP+ <=> (S)-2-Acetolactate + NADPH + H+ (R04439, EC 1.1.1.86). Catalysed by ketol-acid reductoisomerase: ilvC.
Step 4: (R)-2,3-Dihydroxy-3-methylbutanoate => 3-Methyl-2-oxobutanoic acid. (R)-2,3-Dihydroxy-3-methylbutanoate <=> 3-Methyl-2-oxobutanoic acid + H2O (R04441, EC 4.2.1.9). Catalysed by dihydroxy-acid dehydratase: ilvD (CBOVI_04135).
Step 5: 3-Methyl-2-oxobutanoic acid <=> L-Valine. L-Valine + 2-Oxoglutarate <=> 3-Methyl-2-oxobutanoic acid + L-Glutamate (R01214, EC 2.6.1.42). Catalysed by branched-chain amino acid aminotransferase: ilvE1 (CBOVI_06840).
Step 6: New starting compound: 2-Oxobutanoate => (S)-2-Aceto-2-hydroxybutanoate. Pyruvate + 2-Oxobutanoate <=> (S)-2-Aceto-2-hydroxybutanoate + CO2 (R08648, EC 2.2.1.6). Catalysed by acetolactate synthase I/II/III large subunit: ilvB; acetolactate synthase I/III small subunit: ilvH.
Step 7: (S)-2-Aceto-2-hydroxybutanoate <=> (R)-3-Hydroxy-3-methyl-2-oxopentanoate (R05069, EC 1.1.1.86). Catalysed by ketol-acid reductoisomerase: ilvC.
Step 8: (R)-3-Hydroxy-3-methyl-2-oxopentanoate => (R)-2,3-Dihydroxy-3-methylpentanoate. (R)-2,3-Dihydroxy-3-methylpentanoate + NADP+ <=> (R)-3-Hydroxy-3-methyl-2-oxopentanoate + NADPH + H+ (R05068, EC 1.1.1.86). Catalysed by ketol-acid reductoisomerase: ilvC.
Step 9: (R)-2,3-Dihydroxy-3-methylpentanoate => (S)-3-Methyl-2-oxopentanoic acid. (R)-2,3-Dihydroxy-3-methylpentanoate <=> (S)-3-Methyl-2-oxopentanoic acid + H2O (R05070, EC 4.2.1.9). Catalysed by dihydroxy-acid dehydratase: ilvD.
Step 10: (S)-3-Methyl-2-oxopentanoic acid <=> L-Isoleucine. L-Isoleucine + 2-Oxoglutarate <=> (S)-3-Methyl-2-oxopentanoic acid + L-Glutamate (R02199, EC 2.6.1.42). Catalysed by branched-chain amino acid aminotransferase: ilvE1.

Citrate cycle, first carbon oxidation, oxaloacetate => 2-oxoglutarate (module M00010, complete in this genome):
Step 1: Oxaloacetate + Acetyl-CoA => Citrate. Citrate + CoA <=> Acetyl-CoA + H2O + Oxaloacetate (R00351, EC 2.3.3.1). Catalysed by citrate synthase: gltA2 (CBOVI_08280).
Step 2: Citrate => Isocitrate. Citrate <=> cis-Aconitate + H2O (R01325, EC 4.2.1.3). Catalysed by aconitate hydratase: acn (CBOVI_05600). Then: Isocitrate <=> cis-Aconitate + H2O (R01900, EC 4.2.1.3). Catalysed by aconitate hydratase: acn. Alternatively: Citrate <=> Isocitrate (R01324, EC 4.2.1.3). Catalysed by aconitate hydratase: acn.
Step 3: Isocitrate => 2-Oxoglutarate. Isocitrate + NADP+ <=> Oxalosuccinate + NADPH + H+ (R01899, EC 1.1.1.42). Catalysed by isocitrate dehydrogenase: icd (CBOVI_02430). Then: Oxalosuccinate <=> 2-Oxoglutarate + CO2 (R00268, EC 1.1.1.42). Catalysed by isocitrate dehydrogenase: icd. Alternatively: Isocitrate + NADP+ <=> 2-Oxoglutarate + CO2 + NADPH + H+ (R00267, EC 1.1.1.42). Catalysed by isocitrate dehydrogenase: icd.

Leucine biosynthesis, 2-oxoisovalerate => 2-oxoisocaproate (module M00432, complete in this genome):
Step 1: 3-Methyl-2-oxobutanoic acid + Acetyl-CoA => alpha-Isopropylmalate. alpha-Isopropylmalate + CoA <=> Acetyl-CoA + 3-Methyl-2-oxobutanoic acid + H2O (R01213, EC 2.3.3.13). Catalysed by 2-isopropylmalate synthase: leuA (CBOVI_01090).
Step 2: alpha-Isopropylmalate => (2R,3S)-3-Isopropylmalate. alpha-Isopropylmalate <=> 2-Isopropylmaleate + H2O (R03968, EC 4.2.1.33). Catalysed by 3-isopropylmalate/(R)-2-methylmalate dehydratase large subunit: leuC (CBOVI_04290); 3-isopropylmalate/(R)-2-methylmalate dehydratase small subunit: leuD (CBOVI_04295). Then: (2R,3S)-3-Isopropylmalate <=> 2-Isopropylmaleate + H2O (R04001, EC 4.2.1.33). Catalysed by 3-isopropylmalate/(R)-2-methylmalate dehydratase large subunit: leuC; 3-isopropylmalate/(R)-2-methylmalate dehydratase small subunit: leuD.
Step 3: (2R,3S)-3-Isopropylmalate => 4-Methyl-2-oxopentanoate. (2R,3S)-3-Isopropylmalate + NAD+ <=> (2S)-2-Isopropyl-3-oxosuccinate + NADH + H+ (R04426, EC 1.1.1.85). Catalysed by 3-isopropylmalate dehydrogenase: leuB (CBOVI_04225). Then: 4-Methyl-2-oxopentanoate + CO2 <=> (2S)-2-Isopropyl-3-oxosuccinate (R01652). Non-enzymatic.

Ornithine biosynthesis, glutamate => ornithine (module M00028, partly present):
Step 1: L-Glutamate => N-Acetyl-L-glutamate. Acetyl-CoA + L-Glutamate <=> CoA + N-Acetyl-L-glutamate (R00259, EC 2.3.1.1). Catalysed by glutamate N-acetyltransferase / amino-acid N-acetyltransferase: argJ (CBOVI_06230); N-acetylglutamate synthase: mshD2 (CBOVI_09015).
Step 2: N-Acetyl-L-glutamate => N-Acetyl-L-glutamate 5-phosphate. ATP + N-Acetyl-L-glutamate <=> ADP + N-Acetyl-L-glutamate 5-phosphate (R02649, EC 2.7.2.8). Catalysed by acetylglutamate kinase: argB (CBOVI_06225).
Step 3: N-Acetyl-L-glutamate 5-phosphate => N-Acetyl-L-glutamate 5-semialdehyde. N-Acetyl-L-glutamate 5-semialdehyde + Orthophosphate + NADP+ <=> N-Acetyl-L-glutamate 5-phosphate + NADPH + H+ (R03443, EC 1.2.1.38). Catalysed by N-acetyl-gamma-glutamyl-phosphate reductase: argC (CBOVI_06235).
Step 4: N-Acetyl-L-glutamate 5-semialdehyde => N-Acetylornithine. Reaction R02283.
Step 5: N-Acetylornithine => L-Ornithine. N-Acetylornithine + L-Glutamate <=> L-Ornithine + N-Acetyl-L-glutamate (R02282, EC 2.3.1.35). Catalysed by glutamate N-acetyltransferase / amino-acid N-acetyltransferase: argJ.

Isoleucine biosynthesis, pyruvate => 2-oxobutanoate (module M00535, partly present):
Step 1: Pyruvate => (R)-2-Methylmalate. Reaction R07399.
Step 2: (R)-2-Methylmalate => 2-Methylmaleate. (R)-2-Methylmalate <=> 2-Methylmaleate + H2O (R03896, EC 4.2.1.35). Catalysed by 3-isopropylmalate/(R)-2-methylmalate dehydratase large subunit: leuC; 3-isopropylmalate/(R)-2-methylmalate dehydratase small subunit: leuD.
Step 3: 2-Methylmaleate => D-erythro-3-Methylmalate. 2-Methylmaleate + H2O <=> D-erythro-3-Methylmalate (R03898, EC 4.2.1.35). Catalysed by 3-isopropylmalate/(R)-2-methylmalate dehydratase large subunit: leuC; 3-isopropylmalate/(R)-2-methylmalate dehydratase small subunit: leuD.
Step 4: D-erythro-3-Methylmalate => 2-Oxobutanoate. 2-Oxobutanoate + CO2 + NADH + H+ <=> D-erythro-3-Methylmalate + NAD+ (R00994, EC 1.1.1.85). Catalysed by 3-isopropylmalate dehydrogenase: leuB.

Further reactions:
L-Aspartate => 4-Phospho-L-aspartate. ATP + L-Aspartate <=> ADP + 4-Phospho-L-aspartate (R00480, EC 2.7.2.4). Catalysed by aspartate kinase: lysC (CBOVI_01110).
4-Phospho-L-aspartate => L-Aspartate 4-semialdehyde. L-Aspartate 4-semialdehyde + Orthophosphate + NADP+ <=> 4-Phospho-L-aspartate + NADPH + H+ (R02291, EC 1.2.1.11). Catalysed by aspartate-semialdehyde dehydrogenase: asd (CBOVI_01115).
2-Oxoglutarate <=> L-Glutamate. L-Alanine + 2-Oxoglutarate <=> Pyruvate + L-Glutamate (R00258, EC 2.6.1.2). Catalysed by alanine-synthesizing transaminase: alaA (CBOVI_09505).
2-Oxoglutarate => Succinyl-CoA. 2-Oxoglutarate + CoA + NAD+ <=> Succinyl-CoA + CO2 + NADH + H+ (R08549, EC 1.2.1.105). Catalysed by dihydrolipoyl dehydrogenase: lpd (CBOVI_01390); multifunctional 2-oxoglutarate metabolism enzyme: odhA (CBOVI_03795).
2-Oxoadipate => Glutaryl-CoA. 2-Oxoadipate + CoA + NAD+ <=> Glutaryl-CoA + CO2 + NADH + H+ (R01933, EC 1.2.1.-). Catalysed by dihydrolipoyl dehydrogenase: lpd.
Pyruvate => Acetyl-CoA. Pyruvate + CoA + NAD+ <=> Acetyl-CoA + CO2 + NADH + H+ (R00209, EC 1.2.1.104). Catalysed by pyruvate dehydrogenase E1 component: aceE (CBOVI_07050); dihydrolipoyl dehydrogenase: lpd; pyruvate dehydrogenase E2 component (dihydrolipoyllysine-residue acetyltransferase): dlaT (CBOVI_06855).
(S)-2-Acetolactate => (R)-Acetoin. (S)-2-Acetolactate <=> (R)-Acetoin + CO2 (R02948, EC 4.1.1.5). Catalysed by acetolactate decarboxylase: alsD (CBOVI_09655).
3-Methyl-2-oxobutanoic acid => 2-Methylpropanoyl-CoA. 3-Methyl-2-oxobutanoic acid + CoA + NAD+ <=> 2-Methylpropanoyl-CoA + CO2 + NADH + H+ (R01210, EC 1.2.1.25). Catalysed by dihydrolipoyl dehydrogenase: lpd.
2-Oxobutanoate <=> (S)-2-Aminobutanoate. (S)-2-Aminobutanoate + 2-Oxoglutarate <=> 2-Oxobutanoate + L-Glutamate (R10991, EC 2.6.1.42). Catalysed by branched-chain amino acid aminotransferase: ilvE1.
(S)-3-Methyl-2-oxopentanoic acid => (S)-2-Methylbutanoyl-CoA. (S)-3-Methyl-2-oxopentanoic acid + CoA + NAD+ <=> (S)-2-Methylbutanoyl-CoA + CO2 + NADH + H+ (R03171, EC 1.2.1.25). Catalysed by dihydrolipoyl dehydrogenase: lpd.
alpha-Isopropylmalate => (2R,3S)-3-Isopropylmalate. (2R,3S)-3-Isopropylmalate <=> alpha-Isopropylmalate (R10170, EC 4.2.1.33). Catalysed by 3-isopropylmalate/(R)-2-methylmalate dehydratase large subunit: leuC; 3-isopropylmalate/(R)-2-methylmalate dehydratase small subunit: leuD.
(2R,3S)-3-Isopropylmalate => 4-Methyl-2-oxopentanoate. (2R,3S)-3-Isopropylmalate + NAD+ <=> 4-Methyl-2-oxopentanoate + CO2 + NADH + H+ (R10052, EC 1.1.1.85). Catalysed by 3-isopropylmalate dehydrogenase: leuB.
4-Methyl-2-oxopentanoate <=> L-Leucine. L-Leucine + 2-Oxoglutarate <=> 4-Methyl-2-oxopentanoate + L-Glutamate (R01090, EC 2.6.1.42). Catalysed by branched-chain amino acid aminotransferase: ilvE1.
4-Methyl-2-oxopentanoate => 3-Methylbutanoyl-CoA. 4-Methyl-2-oxopentanoate + CoA + NAD+ <=> 3-Methylbutanoyl-CoA + CO2 + NADH + H+ (R01651, EC 1.2.1.25). Catalysed by dihydrolipoyl dehydrogenase: lpd.
2-(2'-Methylthio)ethylmalic acid <=> 3-(2'-Methylthio)ethylmalic acid (R08620, EC 4.2.1.170). Catalysed by 3-isopropylmalate/(R)-2-methylmalate dehydratase large subunit: leuC.
Links 2-Oxo-5-methylthiopentanoic acid and Homomethionine. 2-Oxo-5-methylthiopentanoic acid + L-Amino acid <=> Homomethionine + 2-Oxo acid (R08622, EC 2.6.1.-). Catalysed by branched-chain amino acid aminotransferase: ilvE1.
2-(3'-Methylthio)propylmalic acid <=> 3-(3'-Methylthio)propylmalic acid (R08624, EC 4.2.1.170). Catalysed by 3-isopropylmalate/(R)-2-methylmalate dehydratase large subunit: leuC.
Links 2-Oxo-6-methylthiohexanoic acid and Dihomomethionine. 2-Oxo-6-methylthiohexanoic acid + L-Amino acid <=> Dihomomethionine + 2-Oxo acid (R08626, EC 2.6.1.-). Catalysed by branched-chain amino acid aminotransferase: ilvE1.
2-(4'-Methylthio)butylmalic acid <=> 3-(4'-Methylthio)butylmalic acid (R08628, EC 4.2.1.170). Catalysed by 3-isopropylmalate/(R)-2-methylmalate dehydratase large subunit: leuC.
2-(5'-Methylthio)pentylmalic acid <=> 3-(5'-Methylthio)pentylmalic acid (R08634, EC 4.2.1.170). Catalysed by 3-isopropylmalate/(R)-2-methylmalate dehydratase large subunit: leuC.
2-(6'-Methylthio)hexylmalic acid <=> 3-(6'-Methylthio)hexylmalic acid (R08641, EC 4.2.1.170). Catalysed by 3-isopropylmalate/(R)-2-methylmalate dehydratase large subunit: leuC.
2-(7'-Methylthio)heptylmalic acid <=> 3-(7'-Methylthio)heptylmalic acid (R08645, EC 4.2.1.170). Catalysed by 3-isopropylmalate/(R)-2-methylmalate dehydratase large subunit: leuC.

Modules complete in this genome:
Valine/isoleucine biosynthesis, pyruvate => valine / 2-oxobutanoate => isoleucine (M00019)
Citrate cycle, first carbon oxidation, oxaloacetate => 2-oxoglutarate (M00010)
Citrate cycle, second carbon oxidation, 2-oxoglutarate => oxaloacetate (M00011)
Leucine biosynthesis, 2-oxoisovalerate => 2-oxoisocaproate (M00432)
Pyruvate oxidation, pyruvate => acetyl-CoA (M00307)
